A KEGG organism pathway
Organism: Mycobacterium sp. KMS (Prokaryotes > Bacteria > Actinomycetota > Mycobacterium)
The steps and any description are KEGG's general ones. This genome's genes are matched to them by orthology.

Reaction sequence 1 (genes listed for only part of it):
Step 1: CO2 + D-Ribulose 1,5-bisphosphate => 3-Phospho-D-glycerate. Reaction R00024. No gene is listed for this step.
Step 2: 3-Phospho-D-glycerate => 3-Phospho-D-glyceroyl phosphate. ATP + 3-Phospho-D-glycerate <=> ADP + 3-Phospho-D-glyceroyl phosphate (R01512, EC 2.7.2.3). Catalysed by phosphoglycerate kinase: Mkms_2451.
Step 3: 3-Phospho-D-glyceroyl phosphate => D-Glyceraldehyde 3-phosphate. D-Glyceraldehyde 3-phosphate + Orthophosphate + NAD+ <=> 3-Phospho-D-glyceroyl phosphate + NADH + H+ (R01061, EC 1.2.1.12). Catalysed by glyceraldehyde 3-phosphate dehydrogenase (phosphorylating): Mkms_2450.
Step 4: D-Glyceraldehyde 3-phosphate <=> Glycerone phosphate (R01015, EC 5.3.1.1). Catalysed by triosephosphate isomerase (TIM): Mkms_2452.
Step 5: D-Glyceraldehyde 3-phosphate + Glycerone phosphate => D-Fructose 1,6-bisphosphate. D-Fructose 1,6-bisphosphate <=> Glycerone phosphate + D-Glyceraldehyde 3-phosphate (R01068, EC 4.1.2.13). Catalysed by fructose-bisphosphate aldolase, class I: Mkms_2748; fructose-bisphosphate aldolase, class II: Mkms_0514.
Step 6: D-Fructose 1,6-bisphosphate => D-Fructose 6-phosphate. D-Fructose 1,6-bisphosphate + H2O <=> D-Fructose 6-phosphate + Orthophosphate (R00762, EC 3.1.3.11). Catalysed by fructose-1,6-bisphosphatase II: Mkms_4196.
Step 7: D-Fructose 6-phosphate + D-Glyceraldehyde 3-phosphate <=> D-Erythrose 4-phosphate + D-Xylulose 5-phosphate (R01067, EC 2.2.1.1). Catalysed by transketolase: Mkms_2460.
Step 8: D-Erythrose 4-phosphate + Glycerone phosphate => Sedoheptulose 1,7-bisphosphate. Sedoheptulose 1,7-bisphosphate <=> Glycerone phosphate + D-Erythrose 4-phosphate (R01829, EC 4.1.2.13). Catalysed by fructose-bisphosphate aldolase, class I: Mkms_2748; fructose-bisphosphate aldolase, class II: Mkms_0514.
Step 9: From the product of step 7: D-Erythrose 4-phosphate + D-Fructose 6-phosphate => Sedoheptulose 7-phosphate + D-Glyceraldehyde 3-phosphate. Sedoheptulose 7-phosphate + D-Glyceraldehyde 3-phosphate <=> D-Erythrose 4-phosphate + D-Fructose 6-phosphate (R08575, EC 2.2.1.2). Catalysed by transaldolase: Mkms_2459.
Step 10: From the product of step 8: Sedoheptulose 1,7-bisphosphate => Sedoheptulose 7-phosphate. Reaction R01845. No gene is listed for this step.
Step 11: Sedoheptulose 7-phosphate + D-Glyceraldehyde 3-phosphate <=> D-Ribose 5-phosphate + D-Xylulose 5-phosphate (R01641, EC 2.2.1.1). Catalysed by transketolase: Mkms_2460.
Step 12: D-Ribose 5-phosphate <=> D-Ribulose 5-phosphate (R01056, EC 5.3.1.6). Catalysed by ribose 5-phosphate isomerase B: Mkms_2606, Mkms_3672.
Step 13: From the product of step 11: D-Xylulose 5-phosphate => D-Ribulose 5-phosphate. D-Ribulose 5-phosphate <=> D-Xylulose 5-phosphate (R01529, EC 5.1.3.1). Catalysed by ribulose-phosphate 3-epimerase: Mkms_2432.
Step 14: D-Ribulose 5-phosphate => D-Ribulose 1,5-bisphosphate. Reaction R01523. No gene is listed for this step.

Further reactions:
* Phosphoenolpyruvate => Oxaloacetate. Orthophosphate + Oxaloacetate <=> H2O + Phosphoenolpyruvate + CO2 (R00345, EC 4.1.1.31). Catalysed by phosphoenolpyruvate carboxylase: Mkms_2454.

Name of this pathway: Carbon fixation in photosynthetic organisms - Mycobacterium sp. KMS
KEGG pathway mkm00710
Class: Metabolism > Energy metabolism
